Aromatic Compounds Degradation, B Ketoadipate pathway in Acinetobacter johnsonii XBB1
Subsystem of EMBL GEMs Acinetobacter johnsonii XBB1, a genome-scale metabolic model of Acinetobacter johnsonii XBB1. It holds 12 reactions and 19 genes.
The model file names no subsystems; reactions are grouped by the subsystem or pathway that their identifiers have in BiGG, VMH, KEGG or MetaCyc, so a group may be only a fragment of its pathway.

reaction | equation | compartment | EC | gene rule | PMID
4HBHYOX: 4 hydroxybenzoate NADPHoxygen oxidoreductase  3 hydroxylating | 4-Hydroxybenzoate + H+ + NADPH + O2 -> H2O + NADP+ + 3,4-Dihydroxybenzoate | cytosol | 1.14.13.33 | WP_058952684.1 | -
PCADYOX: Protocatechuate 3 4 dioxygenase | O2 + 3,4-Dihydroxybenzoate -> 2 H+ + Cis,cis-Butadiene-1,2,4-tricarboxylate | cytosol | 1.13.11.3 | WP_058952215.1 and WP_058952216.1 | -
MUCCY_kt: MUCCY kt | H+ + Cis,cis-Butadiene-1,2,4-tricarboxylate -> 4-Carboxymuconolactone | cytosol | 5.5.1.2 | WP_058952219.1 | -
4CMLCL_kt: 4CMLCL kt | H+ + 4-Carboxymuconolactone -> CO2 + 5-Oxo-4,5-dihydrofuran-2-acetate | cytosol | 4.1.1.44 | WP_058952217.1 | -
MUCLI: Mucolactone isomerase | Mucolactone <-> 5-Oxo-4,5-dihydrofuran-2-acetate | cytosol | 5.3.3.4 | WP_010326680.1 | -
OXOAEL: 3-oxoadipate enol-lactone hydrolase | H2O + 5-Oxo-4,5-dihydrofuran-2-acetate -> H+ + 3-Oxoadipate | cytosol | 3.1.1.24 | WP_010326671.1 or WP_081316834.1 | -
3OADPCOAT: 3-oxoadipate CoA-transferase | Succinyl-CoA + 3-Oxoadipate -> 3-Oxoadipyl-CoA + Succinate | cytosol | 2.8.3.6 | WP_010326673.1 and WP_010326674.1 | -
BZ12DOX: Benzoate 1,2-dioxygenase | H+ + NADH + O2 + Benzoate -> NAD+ + Cis-1,2-Dihydroxycyclohexa-3,5-diene-1-carboxylate | cytosol | 1.14.12.10 | (WP_010326677.1 and WP_010326678.1) or (WP_010326677.1 and WP_010326678.1 and WP_010326679.1) | -
BZDIOLDH: 1,2-dihydrodihydroxybenzoate dehydrogenase | NAD+ + Cis-1,2-Dihydroxycyclohexa-3,5-diene-1-carboxylate -> CO2 + NADH + Catechol | cytosol | 1.3.1.25 | WP_010326676.1 | -
CATDOX: Catechol 1,2-dioxygenase; | O2 + Catechol -> 2 H+ + Cis,cis-Muconate | cytosol | 1.13.11.1 | WP_004979728.1 or WP_058952603.1 | -
MUCCYCI: Muconate cycloisomerase | H+ + Cis,cis-Muconate <-> Mucolactone | cytosol | 5.5.1.1 | WP_010326681.1 | -
VNTDM: Vanillateoxygen oxidoreductase  demethylating | H+ + NADH + O2 + Vanillate -> Formaldehyde + H2O + NAD+ + 3,4-Dihydroxybenzoate | cytosol | 1.14.13.82 | WP_058952688.1 and WP_058952689.1 | -